One subsystem of PlantCoreMetabolism v1.3.0 (Toepfer-Lab/Metabolic_Plasticity_C4), a genome-scale metabolic model of an organism or community that the file does not name: 7 reactions.

1. DAHPSYN-RXN:2-dehydro-3-deoxyphosphoheptonate aldolase, EC 2.5.1.54
   PHOSPHO-ENOL-PYRUVATE + H2O + ERYTHROSE-4P -> 3-DEOXY-D-ARABINO-HEPTULOSONATE-7-P + Pi  (plastid)

2. 3-DEHYDROQUINATE-SYNTHASE-RXN:NIL, EC 4.2.3.4
   3-DEOXY-D-ARABINO-HEPTULOSONATE-7-P -> 5-Dehydroquinate + Pi  (plastid)

3. 3-DEHYDROQUINATE-DEHYDRATASE-RXN:NIL, EC 4.2.1.10
   5-Dehydroquinate -> 3-DEHYDRO-SHIKIMATE + H+ + H2O  (plastid)

4. SHIKIMATE-5-DEHYDROGENASE-RXN:Shikimate 5-dehydrogenase, EC 1.1.1.25
   2 H+ + NADPH + 3-DEHYDRO-SHIKIMATE -> NADP + Shikimate  (plastid)

5. SHIKIMATE-KINASE-RXN:shikimate-kinase, EC 2.7.1.71
   Shikimate + ATP -> SHIKIMATE-5P + 0.9 H+ + ADP  (plastid)

6. 2.5.1.19-RXN:NIL
   PHOSPHO-ENOL-PYRUVATE + SHIKIMATE-5P -> Pi + 3-ENOLPYRUVYL-SHIKIMATE-5P  (plastid)

7. CHORISMATE-SYNTHASE-RXN:Chorismate synthase, EC 4.2.3.5
   3-ENOLPYRUVYL-SHIKIMATE-5P -> Pi + Chorismate  (plastid)

Subsystem: chorismatebiosynthesis